"Alanine and Aspartate Metabolism" in an organism or community that the file does not name
Subsystem of iPfu, Genome-scale metabolic model of Pyrococcus furiosus Strain DSM 3638 (zhanglab/GEM-iPfu), a genome-scale metabolic model of an organism or community that the file does not name. It holds 9 reactions and 10 genes.

reaction | equation | compartment | EC | gene rule | PMID
L-Aspartate-4-semialdehyde:NADP+ oxidoreductase (phosphorylating) | NADP + Phosphate + L-Aspartate 4-semialdehyde <-> NADPH + Proton (H+) + 4-Phospho-L-aspartate | cytosol | 1.2.1.11 | PF1056 | -
L-Alanine:tRNA(Ala) ligase (AMP-forming) | ATP + L-Alanine (Ala-L) + tRNA(Ala) <-> Diphosphate + AMP + L-Alanyl-tRNA(Ala) | cytosol | 6.1.1.7 | PF0270 | -
Aspartyl dipeptidase | H2O + aspartate dipeptide <-> L-Aspartic acid (Asp-L) + Proteinogenic amino acid | cytosol | 3.4.19.5 | PF0142 | -
L-aspartate:L-glutamine amido-ligase (AMP-forming) | H2O + ATP + L-Aspartic acid (Asp-L) + L-Glutamine (Gln-L) -> Diphosphate + AMP + L-Glutamic acid (Glu-L) + L-Asparagine (Asn-L) | cytosol | 6.3.5.4 | PF1071 | 19900465
L-Asparagine amidohydrolase | H2O + L-Asparagine (Asn-L) -> Ammonia + L-Aspartic acid (Asp-L) | cytosol | 3.5.1.1 | PF2047 | -
IMP:L-aspartate ligase (GDP-forming) | GTP + L-Aspartic acid (Asp-L) + IMP -> Phosphate + GDP + N6-(1,2-Dicarboxyethyl)-AMP | cytosol | 6.3.4.4 | PF0308 | -
N6-(1,2-dicarboxyethyl)AMP AMP-lyase (fumarate-forming) | N6-(1,2-Dicarboxyethyl)-AMP -> AMP + Fumarate | cytosol | 4.3.2.2 | PF0667 | -
carbamoyl-phosphate:L-aspartate carbamoyltransferase | L-Aspartic acid (Asp-L) + Carbamoyl phosphate (Cbp) <-> Phosphate + N-Carbamoyl-L-aspartate (Cbasp) | cytosol | 2.1.3.2 | PF0599 and PF0598 | -
L-Aspartate:tRNA(Asp) ligase (AMP-forming) | ATP + L-Aspartic acid (Asp-L) + tRNA(Asp) <-> Diphosphate + AMP + L-Aspartyl-tRNA(Asp) | cytosol | 6.1.1.12, 6.1.1.23 | PF0869 | -

Genes: PF2047, PF1071, PF0667, PF0308, PF0599, PF0598, PF1056, PF0270, PF0869, PF0142